Achromobacter xylosoxidans GCA_001559195.2 (cristalzucsd/Achromobacter_xylosoxidans): Cysteine Metabolism
Organism: Achromobacter xylosoxidans
13 reactions and 32 genes.
The model file names no subsystems; reactions are grouped by the subsystem or pathway that their identifiers have in BiGG, VMH, KEGG or MetaCyc, so a group may be only a fragment of its pathway.

1. Sulfate adenyltransferase (SADT2), EC 2.7.7.4
   ATP + H2O + Sulfate + GTP -> Phosphate + GDP + Diphosphate + Adenosine 5'-phosphosulfate  (cytoplasm)
   Genes: G_AMH06389__46__1 [AMH06389.1] and G_AMH06390__46__1 [AMH06390.1]

2. Adenylyl-sulfate kinase (ADSK), EC 2.7.1.25
   ATP + Adenosine 5'-phosphosulfate -> H+ + ADP + 3'-Phosphoadenylyl sulfate  (cytoplasm)

3. Phosphoadenylyl-sulfate reductase (thioredoxin) (PAPSR), EC 1.8.4.8
   3'-Phosphoadenylyl sulfate + Reduced thioredoxin -> 2 H+ + Sulfite + Oxidized thioredoxin + Adenosine 3',5'-bisphosphate  (cytoplasm)
   Genes: (G_AUZ19742__46__1 [AUZ19742.1] and G_AMH06611__46__1 [AMH06611.1]) or G_AUZ20113__46__1 [AUZ20113.1]

4. 3',5'-bisphosphate nucleotidase (BPNT), EC 3.1.3.7, 3.1.3.97
   Adenosine 3',5'-bisphosphate + H2O -> Phosphate + AMP  (cytoplasm)

5. Sulfite reductase (NADPH2) (SULR), EC 1.8.1.2
   5 H+ + Sulfite + 3 NADPH -> Hydrogen sulfide + 3 NADP+ + 3 H2O  (cytoplasm)
   Genes: G_AUZ19037__46__1 [AUZ19037.1]

6. Cysteine synthase (CYSS), EC 2.5.1.47, 2.5.1.65
   Hydrogen sulfide + O-Acetyl-L-serine -> Acetate + H+ + L-Cysteine  (cytoplasm)
   Genes: G_AMH07505__46__1 [AMH07505.1]

7. Cysteine Desulfhydrase (CYSDS), EC 4.4.1.28, 4.4.1.8, 4.4.1.1
   L-Cysteine + H2O -> Ammonium + Hydrogen sulfide + Pyruvate  (cytoplasm)
   Genes: G_AUZ19212__46__1 [AUZ19212.1] or G_AUZ20252__46__1 [AUZ20252.1] or G_AUZ20225__46__1 [AUZ20225.1] or G_AUZ19157__46__1 [AUZ19157.1]

8. Cysteine transaminase (CYSTA), EC 2.6.1.3, 2.6.1.1
   2-Oxoglutarate + L-Cysteine -> L-Glutamate + Mercaptopyruvate  (cytoplasm)
   Genes: G_AMH05893__46__1 [AMH05893.1] or G_AUZ19581__46__1 [AUZ19581.1] or G_AUZ19974__46__1 [AUZ19974.1] or G_AUZ20298__46__1 [AUZ20298.1] or G_AUZ20256__46__1 [AUZ20256.1] or G_AUZ20256__46__1 [AUZ20256.1] or G_AUZ20520__46__1 [AUZ20520.1] or G_AUZ18417__46__1 [AUZ18417.1] or G_AUZ18493__46__1 [AUZ18493.1] or G_AMH04508__46__1 [AMH04508.1] or G_AUZ18678__46__1 [AUZ18678.1] or G_AUZ18678__46__1 [AUZ18678.1] or G_AUZ19059__46__1 [AUZ19059.1] or G_AMH05541__46__1 [AMH05541.1]

9. 3-mercaptopyruvate sulfurtransferase (MCPST), EC 2.8.1.2
   Hydrogen cyanide + Mercaptopyruvate -> Thiocyanate + H+ + Pyruvate  (cytoplasm)
   Genes: G_AMH06423__46__1 [AMH06423.1]

10. Phosphoadenylyl-sulfate reductase (glutaredoxin) (PAPSR2), EC 1.8.4.8
   Glutaredoxin (reduced) + 3'-Phosphoadenylyl sulfate -> 2 H+ + Sulfite + Adenosine 3',5'-bisphosphate + Glutaredoxin (oxidized)  (cytoplasm)
   Genes: (G_AUZ19742__46__1 [AUZ19742.1] and G_AUZ19054__46__1 [AUZ19054.1]) or (G_AMH05298__46__1 [AMH05298.1] and G_AUZ19742__46__1 [AUZ19742.1])

11. Serine O-acetyltransferase (SERAT), EC 2.3.1.30
   L-Serine + Acetyl-CoA <-> O-Acetyl-L-serine + CoA  (cytoplasm)
   Genes: G_AMH04558__46__1 [AMH04558.1]

12. Alanyl aminopeptidase (cys-gly) (AMPTASECG), EC 3.4.11.2, 3.4.13.18, 3.4.11.23, 3.4.11.1, 3.4.13.-
   Cys Gly + H2O -> L-Cysteine + Glycine  (cytoplasm)
   Genes: G_AUZ19685__46__1 [AUZ19685.1] or G_AUZ19802__46__1 [AUZ19802.1] or G_AMH06906__46__1 [AMH06906.1] or G_AUZ18310__46__1 [AUZ18310.1]

13. D-cysteine desulfhydrase (CYSDDS), EC 4.4.1.15
   D-Cysteine + H2O -> Ammonium + Hydrogen sulfide + Pyruvate  (cytoplasm)
   Genes: G_AUZ19704__46__1 [AUZ19704.1]

Genes: G_AUZ19212__46__1, G_AUZ20252__46__1, G_AUZ20225__46__1, G_AUZ19157__46__1, G_AMH06389__46__1, G_AMH06390__46__1, G_AMH04558__46__1, G_AUZ19742__46__1, G_AMH06611__46__1, G_AUZ20113__46__1, G_AUZ19037__46__1, G_AMH06423__46__1, G_AUZ19685__46__1, G_AUZ19802__46__1, G_AMH06906__46__1, G_AUZ18310__46__1, G_AUZ19054__46__1, G_AMH05298__46__1, G_AUZ19704__46__1, G_AMH05893__46__1, G_AUZ19581__46__1, G_AUZ19974__46__1, G_AUZ20298__46__1, G_AUZ20256__46__1, G_AUZ20520__46__1, G_AUZ18417__46__1, G_AUZ18493__46__1, G_AMH04508__46__1, G_AUZ18678__46__1, G_AUZ19059__46__1, G_AMH05541__46__1, G_AMH07505__46__1